iJSPpropionicus (Fxe/biomodels): Butanoate metabolism
Organism: an organism or community that the file does not name
4 reactions and 5 genes.
The model file names no subsystems; reactions are grouped by the subsystem or pathway that their identifiers have in BiGG, VMH, KEGG or MetaCyc, so a group may be only a fragment of its pathway.

reaction | equation | compartment | EC | gene rule | PMID
ACTD: acetoin dehydrogenase | R Acetoin C4H8O2 + NAD+ => Diacetyl C4H6O2 + H+ + NADH | several | 1.1.1.303 | Ppro_2968 | -
BUTKr: butyrate kinase | ATP C10H12N5O13P3 + Butyrate (n-C4:0) <=> ADP C10H12N5O10P2 + Butanoyl phosphate | several | 2.7.2.7 | - | -
PBUTT: phosphate butyryltransferase | Butanoyl-CoA + Phosphate <=> Butanoyl phosphate + CoA | several | 2.3.1.19 | Ppro_1371 | -
HCO3E: carbonate dehydratase (HCO3 equilibration reaction) | CO2 + H2O <=> H+ + Bicarbonate | several | 4.2.1.1 | Ppro_1711 or Ppro_2841 or Ppro_2401 | -